# Cardiolipin Biosynthesis CL(15:1(11Z)/15:1(11Z)/16:1(11Z)/26:1(11Z)) (PW011855)

Organism: Saccharomyces cerevisiae S288C
Source: YMDB

## Reactions of these enzymes among the pathway's metabolites
1. PA(15:1(11Z)/15:1(11Z)) + Hydrogen Ion + Cytidine triphosphate => Pyrophosphate + CDP-DG(15:1(11Z)/15:1(11Z)); enzyme: Phosphatidate cytidylyltransferase (CDS1), Phosphatidate cytidylyltransferase, mitochondrial (TAM41)
2. CDP-DG(15:1(11Z)/15:1(11Z)) + Glycerol 3-phosphate => PGP(15:1(11Z)/15:1(11Z)) + Hydrogen Ion + Cytidine monophosphate; enzyme: CDP-diacylglycerol--glycerol-3-phosphate 3-phosphatidyltransferase (PGS1)
3. PGP(15:1(11Z)/15:1(11Z)) + Water => Phosphate + PG(15:1(11Z)/15:1(11Z)); enzyme: Phosphatidylglycerophosphatase GEP4, mitochondrial (GEP4)
4. PG(15:1(11Z)/15:1(11Z)) + CDP-DG(16:1(11Z)/26:1(11Z)) => Cytidine monophosphate + Hydrogen Ion + CL(15:1(11Z)/15:1(11Z)/16:1(11Z)/26:1(11Z)); enzyme: Cardiolipin synthase (CRD1)
5. CL(15:1(11Z)/15:1(11Z)/16:1(11Z)/26:1(11Z)) => 1-MLCL(0:0/16:0/16:0/16:0); enzyme: Cld1p (N1P9W4)
6. 2-MLCL(16:0/16:0/16:0/0:0) => CL(15:1(11Z)/15:1(11Z)/16:1(11Z)/26:1(11Z)); enzyme: Taz1p (N1NWI7)

## Proteins
Probable 1-acyl-sn-glycerol-3-phosphate acyltransferase (SLC1, YDL052C, P33333); Glycerol-3-phosphate O-acyltransferase 1 (GPT1, YBL011W, P32784); Glycerol-3-phosphate O-acyltransferase 2 (GPT2, YKR067W, P36148); Lysophospholipid acyltransferase (ALE1, YOR175C, Q08548); CDP-diacylglycerol--glycerol-3-phosphate 3-phosphatidyltransferase (PGS1, YCL004W, P25578); Phosphatidate cytidylyltransferase (CDS1, YBR029C, P38221); Cardiolipin synthase (CRD1, YDL142C, Q07560); Lipase 5 (TGL5, YOR081C, Q12043); Lipase 4 (TGL4, YKR089C, P36165); Phosphatidylglycerophosphatase GEP4, mitochondrial (GEP4, YHR100C, P38812); Taz1p (N1NWI7); Cld1p (N1P9W4); Mitochondrial distribution and morphology protein 35 (MDM35, YKL053C-A, O60200); Mitochondrial distribution and morphology protein 10 (MDM10, YAL010C, P18409); Maintenance of mitochondrial morphology protein 1 (MMM1, YLL006W, P41800); Mitochondrial distribution and morphology protein 34 (MDM34, YGL219C, P53083); Phosphatidate cytidylyltransferase, mitochondrial (TAM41, YGR046W, P53230); Protein UPS1, mitochondrial (UPS1, YLR193C, Q05776); Lysophosphatidic acid:oleoyl-CoA acyltransferase 1 (LOA1, YPR139C, Q06508); Mitochondrial distribution and morphology protein 12 (MDM12, YOL009C, Q92328)

## Metabolites
Coenzyme A; Glycerol 3-phosphate; Pyrophosphate; LPA(16:0/0:0); Cytidine triphosphate; Palmityl-CoA; Dihydroxyacetone phosphate; Cytidine monophosphate; NADPH; NADP; hexadec-2-enoyl-CoA; palmitoyl-CoA; hydron; water; phosphate; PA(16:0/16:1(9Z)); CL(15:1(11Z)/15:1(11Z)/16:1(11Z)/26:1(11Z)); 1-MLCL(0:0/16:0/16:0/16:0); 2-MLCL(16:0/16:0/16:0/0:0); CDP-DG(15:1(11Z)/15:1(11Z)); CDP-DG(16:1(11Z)/26:1(11Z)); PA(15:1(11Z)/15:1(11Z)); PGP(15:1(11Z)/15:1(11Z)); PG(15:1(11Z)/15:1(11Z)); Glycerone phosphate